Alternate Carbon Metabolism in an organism or community that the file does not name
Subsystem of JX_bin_16_pep (JianfengLiu1/Biohydrogen_GEMs_iMeta), a genome-scale metabolic model of an organism or community that the file does not name. It holds 32 reactions and 23 genes.
The model file names no subsystems; reactions are grouped by the subsystem or pathway that their identifiers have in BiGG, VMH, KEGG or MetaCyc, so a group may be only a fragment of its pathway.

1. 1,3-propanediol dehydrogenase
   3-Hydroxypropanal + H+ + NADPH <-> 1,3-Propanediol + NADP+  (cytosol)
   Genes: JX_bin_16_GM000541

2. Aldehyde dehydrogenase (propanal, NADP)
   H2O + NADP+ + Propanal -> 2 H+ + NADPH + Propionate (n-C3:0)  (cytosol)
   Genes: JX_bin_16_GM000541
   MetaNetX MNXR95754

3. Acetate-CoA ligase (ADP-forming), EC 6.2.1.13
   ATP + CoA + Propionate (n-C3:0) -> ADP + Phosphate + Propanoyl-CoA  (cytosol)
   MetaNetX MNXR95221

4. Phosphate acetyltransferase, EC 2.3.1.222, 2.3.1.8
   Phosphate + Propanoyl-CoA -> CoA + Propanoyl phosphate  (cytosol)
   Rhea 28046, 28047; KEGG R00921; MetaNetX MNXR102416

5. Propionate kinase, EC 2.7.2.15
   ADP + Propanoyl phosphate <-> ATP + Propionate (n-C3:0)  (cytosol)
   Genes: JX_bin_16_GM000010
   MetaNetX MNXR95897

6. 3,5-cyclic-nucleotide phosphodiesterase
   Cyclic diguanosine monophosphate + H2O -> 5-Phosphoguanylyl(3->5)guanosine + H+  (cytosol)
   Genes: JX_bin_16_GM000266 or JX_bin_16_GM000510 or JX_bin_16_GM000941
   MetaNetX MNXR96524

7. D-fructose 1-phosphate phosphatase
   D-Fructose 1-phosphate + H2O -> D-Fructose + Phosphate  (cytosol)
   Genes: JX_bin_16_GM000932

8. Hexokinase (D-fructose:ATP), EC 2.7.1.1, 2.7.1.4
   ATP + D-Fructose -> ADP + D-Fructose 6-phosphate + H+  (cytosol)
   KEGG R00867; MetaNetX MNXR100614

9. D-fructose 6-phosphate phosphatase
   D-Fructose 6-phosphate + H2O -> D-Fructose + Phosphate  (cytosol)
   Genes: JX_bin_16_GM000932
   MetaNetX MNXR99077

10. Mannose-6-phosphate isomerase, EC 5.3.1.8
   D-Mannose 6-phosphate <-> D-Fructose 6-phosphate  (cytosol)
   Genes: JX_bin_16_GM000127
   KEGG R01819; MetaNetX MNXR101382

11. Galactokinase, EC 2.7.1.6
   ATP + D-Galactose <-> ADP + Alpha-D-Galactose 1-phosphate + H+  (cytosol)
   Rhea 13553, 13554; KEGG R01092; MetaNetX MNXR99985

12. UDPglucose--hexose-1-phosphate uridylyltransferase, EC 2.7.7.12
   Alpha-D-Galactose 1-phosphate + UDPglucose <-> D-Glucose 1-phosphate + UDPgalactose  (cytosol)
   Genes: JX_bin_16_GM001532
   Rhea 13989, 13990; KEGG R00955; MetaNetX MNXR143436

13. Phosphoglucomutase, EC 5.4.2.2, 5.4.2.5, 5.4.2.8
   D-Glucose 1-phosphate <-> D-Glucose 6-phosphate  (cytosol)
   Genes: JX_bin_16_GM001423 or JX_bin_16_GM001426
   KEGG R08639; MetaNetX MNXR102548

14. UDPglucose 4-epimerase, EC 5.1.3.2
   UDPglucose <-> UDPgalactose  (cytosol)
   Genes: JX_bin_16_GM000021 or JX_bin_16_GM000080
   Rhea 22168, 22169; KEGG R00291; MetaNetX MNXR143428

15. Glycolate oxidase
   Glycolate + Menaquinone 8 -> Glyoxylate + Menaquinol 8  (cytosol)
   Genes: JX_bin_16_GM000871 and JX_bin_16_GM000872
   MetaNetX MNXR100340

16. 3-phosphohydroxypyruvate phosphatase
   3-Phosphohydroxypyruvate + H2O -> Hydroxypyruvate + Phosphate  (cytosol)

17. Hydroxypyruvate isomerase, EC 5.3.1.22
   Hydroxypyruvate <-> 2-Hydroxy-3-oxopropanoate  (cytosol)
   Rhea 11952, 11953; KEGG R01394; MetaNetX MNXR100692

18. Tartronate semialdehyde reductase, EC 1.1.1.60
   2-Hydroxy-3-oxopropanoate + H+ + NADH <-> (R)-Glycerate + NAD+  (cytosol)
   Rhea 18845, 18846; KEGG R01745; MetaNetX MNXR100682

19. Hydroxypyruvate reductase (NADH), EC 1.1.1.26, 1.1.1.29, 1.1.1.81
   H+ + Hydroxypyruvate + NADH -> (R)-Glycerate + NAD+  (cytosol)
   Genes: JX_bin_16_GM000320
   Rhea 17905, 17906; KEGG R01388; MetaNetX MNXR100325

20. Hydroxypyruvate reductase (NADPH), EC 1.1.1.79, 1.1.1.81
   H+ + Hydroxypyruvate + NADPH -> (R)-Glycerate + NADP+  (cytosol)
   Genes: JX_bin_16_GM000320
   Rhea 18657, 18658; KEGG R01392; MetaNetX MNXR100336

21. 2-Oxobutanoate formate lyase, EC 2.3.1.54
   2-Oxobutanoate + CoA -> Formate + Propanoyl-CoA  (cytosol)
   Genes: JX_bin_16_GM000620
   Rhea 28054, 28055; KEGG R06987; MetaNetX MNXR102135

22. 3-oxoacid CoA-transferase (Succinyl-CoA: 3-methylbutanoate)
   3-Methylbutanoic acid + Succinyl-CoA <-> Isovaleryl-CoA + Succinate  (cytosol)
   Genes: JX_bin_16_GM000593
   MetaNetX MNXR102149

23. Phytase (periplasm)
   6 H2O + Myo-Inositol hexakisphosphate -> Myo-Inositol + 6 Phosphate  (periplasm)
   MetaNetX MNXR102659

24. Phosphomannomutase, EC 5.4.2.8
   D-Mannose 1-phosphate <-> D-Mannose 6-phosphate  (cytosol)
   Genes: JX_bin_16_GM001426 or JX_bin_16_GM001531
   Rhea 11140, 11141; KEGG R01818; MetaNetX MNXR101729

25. Mannose 6-phosphate phosphatase
   H2O + D-Mannose 6-phosphate -> D-Mannose + Phosphate  (cytosol)
   Genes: JX_bin_16_GM000932
   Rhea 28554, 28555; MetaNetX MNXR101671

26. Phosphopentomutase, EC 5.4.2.2, 5.4.2.7
   Alpha-D-Ribose 1-phosphate <-> Alpha-D-Ribose 5-phosphate  (cytosol)
   Genes: JX_bin_16_GM001426
   MetaNetX MNXR103115

27. Phosphopentomutase 2 (deoxyribose), EC 5.4.2.7
   2-Deoxy-D-ribose 1-phosphate <-> 2-Deoxy-D-ribose 5-phosphate  (cytosol)
   Rhea 25205, 25206; KEGG R02749; MetaNetX MNXR103116

28. Deoxyribose-phosphate aldolase, EC 4.1.2.4
   2-Deoxy-D-ribose 5-phosphate -> Acetaldehyde + Glyceraldehyde 3-phosphate  (cytosol)
   Genes: JX_bin_16_GM000979
   Rhea 12821, 12822; KEGG R01066; MetaNetX MNXR97787

29. Aldehyde dehydrogenase (acetaldehyde, NADP), EC 1.2.1.-, 1.2.1.4, 1.2.1.5
   Acetaldehyde + H2O + NADP+ -> Acetate + 2 H+ + NADPH  (cytosol)
   Genes: JX_bin_16_GM000541
   Rhea 25298, 25299; KEGG R00711; MetaNetX MNXR95750

30. Tagatose-bisphosphate aldolase, EC 4.1.2.40
   D-Tagatose 1,6-biphosphate <-> Dihydroxyacetone phosphate + Glyceraldehyde 3-phosphate  (cytosol)
   Genes: JX_bin_16_GM000729
   Rhea 22948, 22949; KEGG R01069; MetaNetX MNXR104798

31. L(+)-tartrate dehydratase, EC 4.2.1.32
   L-tartrate -> H2O + Oxaloacetate  (cytosol)
   Genes: JX_bin_16_GM000539 or (JX_bin_16_GM000539 and JX_bin_16_GM000540)
   Rhea 15413, 15414; KEGG R00339; MetaNetX MNXR104718

32. Acyl-CoA dehydrogenase (pentanoyl-CoA)
   FAD + Pentanoyl-CoA <-> FADH2 + Pent-2-enoyl-CoA  (cytosol)
   Genes: JX_bin_16_GM000848
   Rhea 43456, 43457; MetaNetX MNXR105196

Genes: JX_bin_16_GM000541, JX_bin_16_GM000266, JX_bin_16_GM000510, JX_bin_16_GM000941, JX_bin_16_GM000979, JX_bin_16_GM000932, JX_bin_16_GM000871, JX_bin_16_GM000872, JX_bin_16_GM000320, JX_bin_16_GM000127, JX_bin_16_GM000620, JX_bin_16_GM000593, JX_bin_16_GM001423, JX_bin_16_GM001426, JX_bin_16_GM001531, JX_bin_16_GM000010, JX_bin_16_GM000539, JX_bin_16_GM000540, JX_bin_16_GM000729, JX_bin_16_GM000021, JX_bin_16_GM000080, JX_bin_16_GM001532, JX_bin_16_GM000848